D-Glutamine and D-glutamate metabolism in Simkania negevensis Z
Subsystem of KBase model GCF_000237205.1, a genome-scale metabolic model of Simkania negevensis Z. It holds 3 reactions and 2 genes.
The model file names no subsystems; reactions are grouped by the subsystem or pathway that their identifiers have in BiGG, VMH, KEGG or MetaCyc, so a group may be only a fragment of its pathway.

- ATP + L-Alanine + UDP-MurNAc → ADP + Phosphate + H+ + UDP-N-acetylmuramoyl-L-alanine in the cytosol. UDP-N-acetylmuramate:L-alanine ligase (ADP-forming) (EC 6.3.2.8), encoded by SNE_RS08815.
- ATP + D-Glutamate + UDP-N-acetylmuramoyl-L-alanine → ADP + Phosphate + H+ + UDP-N-acetylmuramoyl-L-alanyl-D-glutamate in the cytosol. UDP-N-acetylmuramoyl-L-alanine:D-glutamate ligase(ADP-forming) (EC 6.3.2.9), encoded by SNE_RS08855.
- L-Glutamate → D-Glutamate in the cytosol. glutamate racemase (EC 5.1.1.3), no gene assigned.

Genes: SNE_RS08815, SNE_RS08855